D-sorbitol biosynthesis I in Brevundimonas naejangsanensis
Subsystem of Brevundimonas-naejangsanensis (paromita98/RECONSTRUCTION-OF-GENOME-SCALE-METABOLIC-MODEL), a genome-scale metabolic model of Brevundimonas naejangsanensis. It holds 4 reactions and 1 gene.

reaction | equation | compartment | EC | gene rule | PMID
D-glucose-6-phosphate aldose-ketose-isomerase | D-glucose-6-phosphate <-> D-fructose-6-phosphate | cytosol | 5.3.1.9 | NZ_CP032707_1_1028487_1030004 | -
beta-D-Glucose 6-phosphate ketol-isomerase | beta-D-Glucose 6-phosphate <-> D-fructose-6-phosphate | cytosol | 5.3.1.9 | NZ_CP032707_1_1028487_1030004 | -
alpha-D-Glucose 6-phosphate ketol-isomerase | D-glucose-6-phosphate <-> beta-D-Glucose 6-phosphate | cytosol | 5.3.1.9 | NZ_CP032707_1_1028487_1030004 | -
alpha-D-Glucose 6-phosphate ketol-isomerase | 6-O-phosphonato-alpha-D-glucopyranose <-> 6-O-phosphonato-beta-D-fructofuranose | cytosol | 5.3.1.9 | NZ_CP032707_1_1028487_1030004 | -